Arginine and proline metabolism in Saccharomyces cerevisiae S288C
Subsystem of The Consensus Genome-Scale Metabolic Model of Yeast (hongzhonglu/digital_cell_course), a genome-scale metabolic model of Saccharomyces cerevisiae S288C. It holds 22 reactions and 14 genes.

1. adenosylmethionine decarboxylase, EC 4.1.1.50
   H+ + S-adenosyl-L-methionine -> CO2 + S-adenosylmethioninamine  (cytoplasm)
   Genes: SPE2 [YOL052C]
   Evidence: PMID 3087344

2. spermidine synthase, EC 2.5.1.16
   putrescine + S-adenosylmethioninamine -> 5'-S-methyl-5'-thioadenosine + H+ + spermidine  (cytoplasm)
   Genes: SPE3 [YPR069C]

3. deoxyhypusine synthase, cytosolic/mitochondrial, EC 2.5.1.46
   H2O [cytoplasm] + spermidine [cytoplasm] + ubiquinone-6 [mitochondrion] -> 4-aminobutanal [cytoplasm] + trimethylenediamine [cytoplasm] + ubiquinol-6 [mitochondrion]
   Genes: DYS1 [YHR068W]

4. 4-Aminobutyraldehyde:NAD+ oxidoreductase, EC 1.2.1.3
   4-aminobutanal + H2O + NADP(+) <-> gamma-aminobutyrate + 2 H+ + NADPH  (cytoplasm)
   Genes: HFD1 [YMR110C]
   Note: added after new annotation (PR #142)

5. 4-aminobutanal:NAD+ 1-oxidoreductase; 4-aminobutyraldehyde:NAD+ oxidoreductase, EC 1.2.1.3
   4-aminobutanal + H2O + NAD -> gamma-aminobutyrate + 2 H+ + NADH  (cytoplasm)
   Genes: HFD1 [YMR110C]
   Note: added after new annotation (PR #142)

6. spermine synthase, EC 2.5.1.22
   S-adenosylmethioninamine + spermidine -> 5'-S-methyl-5'-thioadenosine + H+ + spermine  (cytoplasm)
   Genes: SPE4 [YLR146C]

7. poylamine oxidase, EC 1.5.3.17
   H2O + oxygen + spermine -> 3-aminopropanal + hydrogen peroxide + spermidine  (cytoplasm)
   Genes: FMS1 [YMR020W]
   Evidence: PMID 12670477

8. spermidine acetyltransferase
   acetyl-CoA + spermidine -> CoA + H+ + N(1)-acetylspermidine  (cytoplasm)

9. diamine transaminase
   acetyl-CoA + spermine -> CoA + H+ + N(1)-acetylspermine  (cytoplasm)
   Genes: PAA1 [YDR071C]

10. Aminobutyraldehyde dehydrogenase, EC 1.2.1.5
   4-aminobutanal + H2O + NAD -> gamma-aminobutyrate + 2 H+ + NADH  (mitochondrion)
   Genes: ALD4 [YOR374W]

11. L-erythro-4-hydroxyglutamate:2-oxoglutarate aminotransferase, EC 2.6.1.1
   2-oxoglutarate + erythro-4-hydroxy-L-glutamic acid -> 4-hydroxy-2-oxoglutarate + L-glutamate  (cytoplasm)
   Genes: AAT2 [YLR027C]

12. glutamate 5-kinase, EC 2.7.2.11
   ATP + L-glutamate -> ADP + L-gamma-glutamyl phosphate  (cytoplasm)
   Genes: PRO1 [YDR300C]

13. glutamate-5-semialdehyde dehydrogenase, EC 1.2.1.41
   H+ + L-gamma-glutamyl phosphate + NADPH -> L-glutamic 5-semialdehyde + NADP(+) + phosphate  (cytoplasm)
   Genes: PRO2 [YOR323C]

14. L-glutamate 5-semialdehyde dehydratase
   L-glutamic 5-semialdehyde <-> 1-pyrroline-5-carboxylate + H+ + H2O  (cytoplasm)

15. pyrroline-5-carboxylate reductase, EC 1.5.1.2
   1-pyrroline-5-carboxylate + 2 H+ + NADPH -> L-proline + NADP(+)  (cytoplasm)
   Genes: PRO3 [YER023W]

16. L-erythro-4-hydroxyglutamate:2-oxoglutarate aminotransferase, EC 2.6.1.1
   2-oxoglutarate + erythro-4-hydroxy-L-glutamic acid -> 4-hydroxy-2-oxoglutarate + L-glutamate  (peroxisome)
   Genes: AAT2 [YLR027C]

17. ornithine decarboxylase, EC 4.1.1.17
   H+ + ornithine -> CO2 + putrescine  (cytoplasm)
   Genes: SPE1 [YKL184W]

18. ornithine transaminase, EC 2.6.1.13
   2-oxoglutarate + ornithine -> L-glutamate + L-glutamic 5-semialdehyde  (cytoplasm)
   Genes: CAR2 [YLR438W]

19. L-1-pyrroline-3-hydroxy-5-carboxylate spontaneous conversion to L-4-hydroxyglutamate semialdehyde
   1-pyrroline-3-hydroxy-5-carboxylic acid + H+ + H2O -> L-4-hydroxyglutamic semialdehyde  (mitochondrion)

20. N4-Acetylaminobutanal:NAD+ oxidoreductase, EC 1.2.1.3
   H2O + NAD + N4-Acetylaminobutanal <-> 2 H+ + NADH + 4-Acetamidobutanoate  (cytoplasm)
   Genes: HFD1 [YMR110C]
   Note: added after new annotation (PR #142)

21. R07420
   N-phosphocreatine -> phosphate + creatinine  (cytoplasm)
   Note: added after the Biolog update (PR #149); seed:rxn05129;N-phosphocreatine_P Source

22. ATP:L-arginine Nomega-phosphotransferase, EC 2.7.3.3
   ADP + H+ + N(omega)-phospho-L-arginine <-> ATP + L-arginine  (cytoplasm)
   Note: added after the Biolog update (PR #149); rhea:22940;N(omega)-phospho-L-arginine_P Source

Genes: SPE2, ALD4, DYS1, PRO1, PRO2, AAT2, SPE1, CAR2, FMS1, PRO3, SPE3, SPE4, PAA1, HFD1